Peptidoglycan biosynthesis in Levilactobacillus zymae DSM 19395
Subsystem of Lactobacillus zymae DSM 19395 (Tjmoutinho/Lactobacillus), a genome-scale metabolic model of Levilactobacillus zymae DSM 19395. It holds 7 reactions and 4 genes.
The model file names no subsystems; reactions are grouped by the subsystem or pathway that their identifiers have in BiGG, VMH, KEGG or MetaCyc, so a group may be only a fragment of its pathway.

1. UDP-N-acetylmuramoyl-L-alanyl-D-glutamate:L-lysine gamma-ligase (ADP-forming), EC 6.3.2.7
   ATP + L-Lysine + UDP-N-acetylmuramoyl-L-alanyl-D-glutamate <=> ADP + Phosphate + H+ + UDP-N-acetylmuramoyl-L-alanyl-D-glutamyl-L-lysine  (cytosol)
   Genes: 1423817_._3_._peg_._268

2. Undecaprenyl-diphosphate phosphohydrolase, EC 3.6.1.27
   H2O + Bactoprenyl diphosphate => Phosphate + 2 H+ + Undecaprenylphosphate  (cytosol)

3. UDPMurAc(oyl-L-Ala-D-gamma-Glu-L-Lys-D-Ala-D-Ala):undecaprenyl-phosphate phospho-N-acetylmuramoyl-pentapeptide-transferase, EC 2.7.8.13
   Undecaprenylphosphate + UDPMurAc(oyl-L-Ala-D-gamma-Glu-L-Lys-D-Ala-D-Ala) <=> UMP + MurAc(oyl-L-Ala-D-gamma-Glu-L-Lys-D-Ala-D-Ala)-diphospho- undecaprenol  (cytosol)
   Genes: 1423817_._3_._peg_._1514

4. UDP-N-acetylmuramoyl-L-alanyl-gamma-D-glutamyl-meso-2,6-diaminopimeloyl-D-alanyl-D-alanine:undecaprenyl-phosphate phospho-N-acetylmuramoyl-pentapeptide-transferase, EC 2.7.8.13
   Undecaprenylphosphate + UDP-N-acetylmuramoyl-L-alanyl-D-glutamyl-6-carboxy-L-lysyl-D-alanyl- D-alanine <=> UMP + Undecaprenyl-diphospho-N-acetylmuramoyl-L-alanyl-D-glutamyl-meso-2-6-diaminopimeloyl-D-alanyl-D-alanine  (cytosol)
   Genes: 1423817_._3_._peg_._1514

5. UDP-N-acetyl-D-glucosamine:undecaprenyl-diphospho-N-acetylmuramoyl-L-alanyl-gamma-D-glutamyl-meso-2,6-diaminopimeloyl-D-alanyl-D-alanine 4-beta-N-acetylglucosaminlytransferase, EC 2.4.1.227
   UDP-N-acetylglucosamine + Undecaprenyl-diphospho-N-acetylmuramoyl-L-alanyl-D-glutamyl-meso-2-6-diaminopimeloyl-D-alanyl-D-alanine <=> UDP + Undecaprenyl-diphospho-N-acetylmuramoyl--N-acetylglucosamine-L-ala-D-glu-meso-2-6-diaminopimeloyl-D-ala-D-ala  (cytosol)
   Genes: 1423817_._3_._peg_._1512

6. UDP-N-acetyl-D-glucosamine:N-acetyl-alpha-D-muramyl(oyl-L-Ala-gamma-D-Glu-L-Lys-D-Ala-D-Ala)-diphosphoundecaprenol 4-beta-N-acetylglucosaminlytransferase, EC 2.4.1.227
   UDP-N-acetylglucosamine + MurAc(oyl-L-Ala-D-gamma-Glu-L-Lys-D-Ala-D-Ala)-diphospho- undecaprenol <=> UDP + Undecaprenyl-diphospho-N-acetylmuramoyl-(N-acetylglucosamine)-L-alanyl-gamma-D-glutamyl-L-lysyl-D-alanyl-D-alanine  (cytosol)
   Genes: 1423817_._3_._peg_._1512

7. Undecaprenyl-diphospho-N-acetylmuramoyl-(N-acetylglucosamine)-L-alanyl-gamma-D-glutamyl-L-lysyl-D-alanyl-D-alanine:ammonia ligase (ADP-forming), EC 6.3.5.-
   ATP + NH3 + Undecaprenyl-diphospho-N-acetylmuramoyl-(N-acetylglucosamine)-L-alanyl-gamma-D-glutamyl-L-lysyl-D-alanyl-D-alanine => ADP + Phosphate + H+ + Undecaprenyl-diphospho-N-acetylmuramoyl-(N-acetylglucosamine)-L-alanyl-D-isoglutaminyl-L-lysyl-D-alanyl-D-alanine  (cytosol)
   Genes: 1423817_._3_._peg_._276